Pathway: Vancomycin resistance - Helicobacter pylori Rif2
KEGG pathway hei01502
Organism: Helicobacter pylori Rif2 (Prokaryotes > Bacteria > Campylobacterota > Helicobacter)
Derived from the reference map by orthology, which does not show that the pathway is active here.
Only part of this genome's gene assignments is listed here.
Class: Human Diseases > Drug resistance: antimicrobial

## Genes
- mraY (C730_02535): phospho-N-acetylmuramoyl-pentapeptide-transferase [K01000; EC 2.7.8.13]
- alr (C730_04845): alanine racemase [K01775; EC 5.1.1.1]
- ddl (C730_03800): D-alanyl-alanine synthetase A [K01921; EC 6.3.2.4]
- C730_03810: UDP-MurNac-pentapeptide presynthetase (murF) [K01929; EC 6.3.2.10]
- murG (C730_05965): undecaprenyldiphospho-muramoylpentapeptide beta-N-acetylglucosaminyltransferase [K02563; EC 2.4.1.227]
